Phenylpropanoid biosynthesis in Escherichia coli MS 182 1
Subsystem of AGORA2 Escherichia coli MS 182 1, a genome-scale metabolic model of Escherichia coli MS 182 1, version 2.01. It holds 4 reactions and 2 genes.

reaction | equation | compartment | EC | gene rule | PMID
Coniferyl aldehyde:NADP oxidoreductase | Coniferaldehyde + H2O + NADP+ <-> Ferulate + 2 H+ + NADPH | cytosol | - | HMPREF9548_RS22865 or WP_000173200.1 | -
Coniferyl aldehyde:NAD oxidoreductase | Coniferaldehyde + H2O + NAD+ <-> Ferulate + 2 H+ + NADH | cytosol | - | HMPREF9548_RS22865 or WP_000173200.1 | -
sinapoyl aldehyde:NADP oxidoreductase | H2O + NADP+ + Sinapaldehyde <-> 2 H+ + NADPH + Sinapate | cytosol | - | WP_000173200.1 or HMPREF9548_RS22865 | -
sinapoyl aldehyde:NAD oxidoreductase | H2O + NAD+ + Sinapaldehyde <-> 2 H+ + NADH + Sinapate | cytosol | - | WP_000173200.1 or HMPREF9548_RS22865 | -

Genes: HMPREF9548_RS22865, WP_000173200.1